One subsystem of AGORA2 Acinetobacter junii CIP 107470, a genome-scale metabolic model of Acinetobacter junii CIP 107470, version 2.01: 24 reactions and 32 genes.

reaction | equation | compartment | EC | gene rule | PMID
alcohol dehydrogenase (ethanol) | Ethanol + NAD+ ⇌ Acetaldehyde + H+ + NADH | cytosol | 1.1.1.1, 1.1.1.71 | (mdh or F953_RS02700 or F953_RS06695 or F953_RS07320 or F953_RS15325 or H2677_RS11875) or (F953_RS15325 or H2677_RS11875 or mdh or F953_RS06695 or F953_RS02700 or F953_RS07320) | -
Aldehyde Dehydrogenase (Acetaldehyde, NAD) | Acetaldehyde + H2O + NAD+ → Acetate + 2 H+ + NADH | cytosol | 1.2.1.3, 1.2.1.5 | F953_RS03105 or F953_RS14480 or F953_RS07330 or WP_004911212.1 or F953_RS14470 | -
Acetyl Coenzyme A Synthetase | Acetate + ATP + CoA → Acetyl-CoA + AMP + Diphosphate | cytosol | 6.2.1.1 | WP_004909871.1 or F953_RS05810 | -
pyruvate dehydrogenase (dihydrolipoamide) reversible | S-Acetyldihydrolipoamide + CoA ⇌ Acetyl-CoA + dihydrolipoamide | cytosol | 2.3.1.12 | F953_RS05905 | -
pyruvate dehydrogenase (dihydrolipoamide dehydrogenase) | dihydrolipoamide + NAD+ → H+ + lipoamide + NADH | cytosol | 1.8.1.4 | F953_RS02580 | -
aldehyde dehydrogenase D glyceraldehyde NAD | D-Glyceraldehyde + H2O + NAD+ → D-glycerate + 2 H+ + NADH | cytosol | - | F953_RS03105 or F953_RS14480 or F953_RS14470 or WP_004911212.1 or F953_RS07330 | -
Enolase | D-Glycerate 2-phosphate ⇌ H2O + Phosphoenolpyruvate | cytosol | 4.2.1.11 | 1217666.3.1555_3.peg | -
Pyruvate Kinase | ADP + H+ + Phosphoenolpyruvate → ATP + Pyruvate | cytosol | 2.7.1.40 | - | -
L-Lactate Dehydrogenase | L-lactate + NAD+ ⇌ H+ + NADH + Pyruvate | cytosol | 1.1.1.27 | F953_RS14945 or F953_RS14945 | -
phosphoenolpyruvate synthase | ATP + H2O + Pyruvate → AMP + 2 H+ + Phosphoenolpyruvate + phosphate | cytosol | 2.7.9.2 | F953_RS09155 or ppsA | -
Fructose-Bisphosphate Aldolase | D-Fructose 1,6-bisphosphate ⇌ Dihydroxyacetone phosphate + Glyceraldehyde 3-phosphate | cytosol | 4.1.2.13 | 1217666.3.1658_5.peg | -
Triose-Phosphate Isomerase | Dihydroxyacetone phosphate ⇌ Glyceraldehyde 3-phosphate | cytosol | 5.3.1.1 | 1217666.3.3412_45.peg | -
Glyceraldehyde-3-Phosphate Dehydrogenase | Glyceraldehyde 3-phosphate + NAD+ + phosphate ⇌ 3-Phospho-D-glyceroyl phosphate + H+ + NADH | cytosol | 1.2.1.12, 1.2.1.59 | 1217666.3.1913_11.peg | -
Diphosphoglyceromutase | 3-Phospho-D-glyceroyl phosphate ⇌ 2,3-bisphosphonato-D-glycerate(5-) + H+ | cytosol | 5.4.2.4 | F953_RS01620 | -
D-Glyceraldehyde-3-phosphate:NADP+ oxidoreductase(phosphorylating) | Glyceraldehyde 3-phosphate + NADP+ + phosphate ⇌ 3-Phospho-D-glyceroyl phosphate + H+ + NADPH | cytosol | 1.2.1.13, 1.2.1.59 | 1217666.3.2407_15.peg | -
Phosphoglycerate Kinase | 3-Phospho-D-glycerate + ATP ⇌ 3-Phospho-D-glyceroyl phosphate + ADP | cytosol | 2.7.2.3 | 1217666.3.1798_30.peg | -
Fructose-Bisphosphatase | D-Fructose 1,6-bisphosphate + H2O → D-Fructose 6-phosphate + phosphate | cytosol | 3.1.3.11 | 1217666.3.2471_8.peg | -
beta-D-Glucose 6-phosphate ketol-isomerase | beta-D-glucose 6-phosphate ⇌ D-Fructose 6-phosphate | cytosol | 5.3.1.9 | F953_RS01630 or WP_020899793.1 | -
Glucose-6-Phosphate Isomerase | D-Glucose 6-phosphate ⇌ D-Fructose 6-phosphate | cytosol | 5.3.1.9 | 1217666.3.392_27.peg | -
Phosphoenolpyruvate Carboxykinase (GTP) | GTP + Oxaloacetate → CO2 + GDP + Phosphoenolpyruvate | cytosol | 4.1.1.32 | 1217666.3.2117_21.peg | -
Phosphofructokinase | ATP + D-Tagatose 6-phosphate → ADP + H+ + D-Tagatose 1,6-biphosphate | cytosol | 2.7.1.11 | WP_004913996.1 | -
Phosphoglycerate Mutase | D-Glycerate 2-phosphate ⇌ 3-Phospho-D-glycerate | cytosol | 5.4.2.1, 5.4.2.11, 5.4.2.12 | 1217666.3.3506_34.peg | -
Phosphoglucomutase | D-Glucose 1-phosphate ⇌ D-Glucose 6-phosphate | cytosol | 5.4.2.2, 5.4.2.5, 5.4.2.8 | - | -
alpha-D-Glucose 6-phosphate ketol-isomerase | D-Glucose 6-phosphate ⇌ beta-D-glucose 6-phosphate | cytosol | 5.3.1.9 | WP_020899793.1 or F953_RS01630 | -

Genes: WP_004909871.1, F953_RS05810, mdh, F953_RS02700, F953_RS06695, F953_RS07320, F953_RS15325, H2677_RS11875, F953_RS03105, F953_RS14480, F953_RS07330, WP_004911212.1, F953_RS14470, F953_RS01620, 1217666.3.1555_3.peg, 1217666.3.1658_5.peg, 1217666.3.2471_8.peg, WP_020899793.1, F953_RS01630, 1217666.3.1913_11.peg, 1217666.3.2407_15.peg, F953_RS14945, F953_RS05905, F953_RS02580, 1217666.3.2117_21.peg, WP_004913996.1, 1217666.3.392_27.peg, 1217666.3.1798_30.peg, 1217666.3.3506_34.peg, F953_RS09155, ppsA, 1217666.3.3412_45.peg

Subsystem: Glycolysis/gluconeogenesis